One subsystem of iPN730_A (itsamit/Lachancea-kluyveri), a genome-scale metabolic model of an organism or community that the file does not name: 9 reactions and 11 genes.
The model file names no subsystems; reactions are grouped by the subsystem or pathway that their identifiers have in BiGG, VMH, KEGG or MetaCyc, so a group may be only a fragment of its pathway.

1. 5 10 methylenetetrahydrofolatereductase NADPH, EC 1.5.1.20
   5 10 Methylenetetrahydrofolate + NADPH + 2 H plus -> 5_Methyltetrahydrofolate + NADP  (cytosol)
   Genes: G_PCCGCIGL_07422 or G_PCCGCIGL_00422

2. methylenetetrahydrofolate dehydrogenase NADP mitochondrial, EC 1.5.1.5
   5 10 Methylenetetrahydrofolate + NADP <-> 5 10 Methenyltetrahydrofolate + NADPH  (mitochondria)
   Genes: G_PCCGCIGL_01150

3. methenyltetrahydrifikate cyclohydrolase mitochondrial, EC 3.5.4.9
   5 10 Methenyltetrahydrofolate + H2O <-> 10_Formyltetrahydrofolate + H plus  (mitochondria)
   Genes: G_PCCGCIGL_01150

4. Methionyl tRNA formyltransferase mitochondrial, EC 2.1.2.9
   L Methionyl tRNA + 10_Formyltetrahydrofolate -> Tetrahydrofolate + N Formylmethionyl tRNA + H plus  (mitochondria)
   Genes: G_PCCGCIGL_07983

5. dihydrofolate reductase mitochondrial, EC 1.5.1.3
   Dihydrofolate + H plus + NADPH -> Tetrahydrofolate + NADP  (mitochondria)
   Genes: G_PCCGCIGL_07118

6. formate tetrahydrofolate ligase mitochondrial irreversible, EC 6.3.4.3
   Tetrahydrofolate + ATP + Formate -> 10_Formyltetrahydrofolate + Phosphate + ADP  (mitochondria)
   Genes: G_PCCGCIGL_01150

7. tetrahydrofolate aminomethyltransferase mitochondrial, EC 2.1.2.10
   5 10 Methenyltetrahydrofolate + H2O -> 5_Formyltetrahydrofolate + H plus  (mitochondria)
   Genes: G_PCCGCIGL_03395 or G_PCCGCIGL_00177 or G_PCCGCIGL_07754 or G_PCCGCIGL_02772 or G_PCCGCIGL_00426

8. methylenetetrahydrofolate dehydrogenase NAD, EC 1.5.1.15
   NAD + 5 10 Methylenetetrahydrofolate -> NADH + 5 10 Methenyltetrahydrofolate  (cytosol)
   Genes: G_PCCGCIGL_05528

9. dihydrofolate reductase irreversible, EC 1.5.1.3
   Dihydrofolate + NADPH + H plus -> Tetrahydrofolate + NADP  (cytosol)
   Genes: G_PCCGCIGL_07118

Genes: G_PCCGCIGL_07422, G_PCCGCIGL_00422, G_PCCGCIGL_01150, G_PCCGCIGL_03395, G_PCCGCIGL_00177, G_PCCGCIGL_07754, G_PCCGCIGL_02772, G_PCCGCIGL_00426, G_PCCGCIGL_05528, G_PCCGCIGL_07118, G_PCCGCIGL_07983

Subsystem: One carbon pool by folate